Flavonoid, isoflavonoid, and polyphenol metabolism in Escherichia coli KTE95
Subsystem of AGORA2 Escherichia coli KTE95, a genome-scale metabolic model of Escherichia coli KTE95, version 2.01. It holds 23 reactions and 21 genes.

reaction | equation | compartment | EC | gene rule | PMID
S-Adenosyl-L-methionine:zymosterol C-methyltransferase | S-Adenosyl-L-methionine + zymosterol ⇌ S-Adenosyl-L-homocysteine + Fecosterol + H+ | cytosol | - | WGY_RS08055 or WP_000816232.1 | -
S-Adenosyl-L-methionine: Cycloartenol Methyltransferase | S-Adenosyl-L-methionine + Cycloartenol ⇌ 24-Methylenecycloartanol + S-Adenosyl-L-homocysteine + H+ | cytosol | - | WP_000816232.1 or WGY_RS08055 | -
S-Adenosyl-L-methionine:cytochrome-c-L-lysine N6-methyltransferase | Protein N6,N6-dimethyl-L-lysine + S-Adenosyl-L-methionine ⇌ Protein N6,N6,N6-trimethyl-L-lysine + S-Adenosyl-L-homocysteine | cytosol | - | WGY_RS11425 | -
S-Adenosyl-L-methionine:calmodulin-L-lysine N6-methyltransferase | S-Adenosyl-L-methionine + Calmodulin L-lysine ⇌ S-Adenosyl-L-homocysteine + Calmodulin N6-methyl-L-lysine + H+ | cytosol | - | WGY_RS11425 | -
S-adenosyl-L-methionine:16-methoxy-2,3-dihydro-3-hydroxytabersonine N-methyltransferase | 16-Methoxy-2,3-dihydro-3-hydroxytabersonine + S-Adenosyl-L-methionine ⇌ S-Adenosyl-L-homocysteine + Deacetoxyvindoline + H+ | cytosol | - | WP_000805471.1 or WGY_RS22415 | -
S-Adenosyl-L-methionine:5,7,4-trihydroxyflavone 4-O-methyltransferase | S-Adenosyl-L-methionine + Apigenin ⇌ Acacetin + S-Adenosyl-L-homocysteine + H+ | cytosol | - | WGY_RS14430 or WP_000098886.1 | -
hydroxycinnamoyl-CoA:anthocyanidin 3,5-diglucoside 5-O-glucoside-6-O-hydroxycinnamoyltransferase | Caffeoyl-CoA + Pelargonidin 3,5-di-beta-D-glucoside ⇌ CoA + H+ + Pelargonidin 3-glucoside 5-caffeoylglucoside | cytosol | - | WGY_RS03510 | -
hydroxycinnamoyl-CoA:anthocyanidin 3,5-diglucoside 5-O-glucoside-6-O-hydroxycinnamoyltransferase | Caffeoyl-CoA + Delphinidin 3,5-diglucoside ⇌ CoA + Delphinidin 3-glucoside 5-caffoyl-glucoside + H+ | cytosol | - | WGY_RS03510 | -
hydroxycinnamoyl-CoA:anthocyanidin 3,5-diglucoside 5-O-glucoside-6-O-hydroxycinnamoyltransferase | 4-coumaroyl-CoA(4-) + Pelargonidin 3,5-di-beta-D-glucoside ⇌ Pelargonidin 3-O-beta-D-glucoside 5-O-(6-coumaroyl-beta-D-glucoside) + CoA | cytosol | - | WGY_RS03510 | -
hydroxycinnamoyl-CoA:anthocyanidin 3,5-diglucoside 5-O-glucoside-6-O-hydroxycinnamoyltransferase | 4-coumaroyl-CoA(4-) + Delphinidin 3,5-diglucoside ⇌ Delphinidin 3-O-beta-D-glucoside 5-O-(6-coumaroyl-beta-D-glucoside) + CoA | cytosol | - | WGY_RS03510 | -
hydroxycinnamoyl-CoA:anthocyanidin 3,5-diglucoside 5-O-glucoside-6-O-hydroxycinnamoyltransferase | Caffeoyl-CoA + Cyanin ⇌ Cyanidin 3-glucoside 5-caffeoylglucoside + CoA + H+ | cytosol | - | WGY_RS03510 | -
hydroxycinnamoyl-CoA:anthocyanidin 3,5-diglucoside 5-O-glucoside-6-O-hydroxycinnamoyltransferase | 4-coumaroyl-CoA(4-) + Cyanin ⇌ Cyanidin 3-O-beta-D-glucoside 5-O-(6-coumaroyl-beta-D-glucoside) + CoA | cytosol | - | WGY_RS03510 | -
Kievitone-hydrate hydro-lyase | Kievitone hydrate ⇌ H2O + Kievitone | cytosol | - | WGY_RS16305 | -
4-Methylumbelliferyl-acetate acylhydrolase | 4-Methylumbelliferyl acetate + H2O ⇌ Acetate + H+ + Hymecromone | cytosol | - | WGY_RS20855 or WP_000801694.1 | -
Malonyl-CoA:anthranilate N-malonyltransferase | anthranilate + Malonyl-CoA ⇌ CoA + N-Malonylanthranilate | cytosol | - | WGY_RS22270 or WP_001186656.1 | -
(R)-mandelate:NAD+ 2-oxidoreductase | NAD+ + (R)-Mandelate ⇌ Benzoylformate + H+ + NADH | cytosol | - | WP_000799946.1 or WP_001289165.1 or WGY_RS05200 | -
quercetin:oxygen 2,3-oxidoreductase (decyclizing) | O2 + Quercetin ⇌ 2-Protocatechoylphloroglucinolcarboxylate + carbon monoxide | cytosol | - | WP_000639821.1 | -
(R)-(+)-Citronellal:NAD+ Oxidoreductase | H2O + NAD+ + (R)-(+)-Citronellal ⇌ Citronellate + 2 H+ + NADH | cytosol | - | WP_001289165.1 or WGY_RS05200 or WP_000799946.1 | -
(S)-(-)-Citronellal:NAD+ Oxidoreductase | H2O + NAD+ + (S)-3,7-Dimethyloct-6-enal ⇌ Citronellate + 2 H+ + NADH | cytosol | - | WGY_RS05200 or WP_001289165.1 or WP_000799946.1 | -
thiomorpholine-3-carboxylate:NADP+ 5,6-oxidoreductase | NADP+ + Thiomorpholine 3-carboxylate ⇌ 3,4-Dehydrothiomorpholine-3-carboxylate + H+ + NADPH | cytosol | - | WGY_RS18030 or WP_001028095.1 | -
thiomorpholine-3-carboxylate:NAD+ 5,6-oxidoreductase | NAD+ + Thiomorpholine 3-carboxylate ⇌ 3,4-Dehydrothiomorpholine-3-carboxylate + H+ + NADH | cytosol | - | WP_001028095.1 or WGY_RS18030 | -
violaxanthin-neoxanthin isomerase (epoxide-opening) | Violaxanthin ⇌ Neoxanthin | cytosol | - | WGY_RS19205 or WGY_RS23090 | -
violaxanthin-neoxanthin isomerase (epoxide-opening) | 9-cis-Neoxanthin ⇌ 9-cis-Violaxanthin | cytosol | - | WGY_RS19205 or WGY_RS23090 | -